One subsystem of EMBL GEMs Bacillus pumilus SH B9, a genome-scale metabolic model of Bacillus pumilus SH B9: 3 reactions and 2 genes.
The model file names no subsystems; reactions are grouped by the subsystem or pathway that their identifiers have in BiGG, VMH, KEGG or MetaCyc, so a group may be only a fragment of its pathway.

1. L-alanine dehydrogenase, EC 1.4.1.1
   L-Alanine + H2O + NAD+ => H+ + NADH + Ammonium + Pyruvate  (cytosol)
   Genes: WP_061409499.1

2. Pyridoxal-5-phosphate synthase
   Glyceraldehyde 3-phosphate + L-Glutamine + Alpha-D-Ribose 5-phosphate => L-Glutamate + H+ + 3 H2O + Phosphate + Pyridoxal 5'-phosphate  (cytosol)

3. Ornithine transacetylase, EC 2.3.1.35
   N2-Acetyl-L-ornithine + L-Glutamate <=> N-Acetyl-L-glutamate + Ornithine  (cytosol)
   Genes: WP_058014389.1

Genes: WP_061409499.1, WP_058014389.1

Subsystem: Amino Acid Metabolism